Amino sugar and nucleotide sugar metabolism in Alistipes timonensis (metagenomic species pangenome msp_0429)
Subsystem of Gut microbiome atlas model msp_0429, a genome-scale metabolic model of Alistipes timonensis (metagenomic species pangenome msp_0429). It holds 17 reactions.
The model file names no subsystems; reactions are grouped by the subsystem or pathway that their identifiers have in BiGG, VMH, KEGG or MetaCyc, so a group may be only a fragment of its pathway.

reaction | equation | compartment | EC | gene rule | PMID
rxn00016: Hexosaminidase | H2O + Chitobiose -> 2 N-Acetyl-D-glucosamine | cytosol | 3.2.1.52 | - | -
rxn00897: N-Acyl-D-glucosamine 2-epimerase | N-Acetyl-D-glucosamine <-> N-Acetyl-D-mannosamine | cytosol | 5.1.3.8 | - | -
rxn01322: N-Acetylneuraminate pyruvate-lyase | Neu5Ac <-> Pyruvate + N-Acetyl-D-mannosamine | cytosol | 4.1.3.3 | - | -
rxn00827: CTP:N-acylneuraminate cytidylyltransferase | CTP + Neu5Ac -> PPi + CMP-N-acetylneuraminate | cytosol | 2.7.7.43 | - | -
rxn01484: N-Acetyl-D-glucosamine-6-phosphate amidohydrolase | H2O + N-Acetyl-D-glucosamine 6-phosphate -> Acetate + D-Glucosamine phosphate | cytosol | 3.5.1.25 | - | -
rxn00552: D-Glucosamine-6-phosphate ketol-isomerase(deaminating) | H2O + D-Glucosamine phosphate <-> NH3 + D-fructose-6-phosphate | cytosol | 3.5.99.6 | - | -
rxn01485: D-Glucosamine 1-phosphate 1,6-phosphomutase | D-Glucosamine1-phosphate <-> D-Glucosamine phosphate | cytosol | 5.4.2.10, 5.4.2.2 | - | -
rxn01506: N-Acetyl-D-glucosamine 6-phosphate 2-epimerase | N-Acetyl-D-glucosamine 6-phosphate <-> N-Acetylmannosamine 6-phosphate | cytosol | 5.1.3.9 | - | -
rxn02943: CTP:N-acylneuraminate cytidylyltransferase | CTP + NeuNGc -> PPi + CMP-NeuNGc | cytosol | 2.7.7.43 | - | -
rxn03638: Acetyl-CoA:D-glucosamine-1-phosphate N-acetyltransferase | Acetyl-CoA + D-Glucosamine1-phosphate -> CoA + H+ + N-Acetyl-D-glucosamine1-phosphate | cytosol | 2.3.1.157, 2.3.1.4 | - | -
rxn00293: UTP:N-acetyl-alpha-D-glucosamine-1-phosphate uridylyltransferase | UTP + N-Acetyl-D-glucosamine1-phosphate <-> PPi + UDP-N-acetylglucosamine | cytosol | 2.7.7.23 | - | -
rxn00461: Phosphoenolpyruvate:UDP-N-acetyl-D-glucosamine | UDP-N-acetylglucosamine + Phosphoenolpyruvate <-> Phosphate + H+ + UDP-N-acetylglucosamine enolpyruvate | cytosol | 2.5.1.7 | - | -
rxn02284: UDP-N-acetylmuramate:NADP+ oxidoreductase | NADH + H+ + UDP-N-acetylglucosamine enolpyruvate -> NAD + UDP-MurNAc | cytosol | 1.1.1.158 | - | -
rxn02285: UDP-N-acetylmuramate:NADP+ oxidoreductase | NADPH + H+ + UDP-N-acetylglucosamine enolpyruvate -> NADP + UDP-MurNAc | cytosol | 1.1.1.158 | - | -
rxn04703 | H2O + 2 NAD + UDP-N-acetyl-D-galactosamine -> 2 NADH + 3 H+ + UDP-N-acetyl-D-galactosaminuronic acid | cytosol | 1.1.1.- | - | -
rxn07474 | 2-Oxoglutarate + UDP-L-Ara4N -> L-Glutamate + UDP-L-Ara4O | cytosol | 2.6.1.- | - | -
rxn07476 | Undecaprenylphosphate + UDP-L-Ara4FN <-> UDP + Undecaprenyl phosphate alpha-L-Ara4FN | cytosol | 2.7.8.- | - | -